AGORA2 Klebsiella pneumoniae VAKPC280: Glycerophospholipid metabolism (part 2 of 2)
Organism: Klebsiella pneumoniae VAKPC280
210 reactions and 91 genes.
Reactions are grouped by the subsystem they have in other AGORA2 strains.

- CDP-1,2-dianteisoheptadecanoylglycerol (14-methyl-hexadecanoyl, anteiso-C17) + L-serine => CMP + proton + Phosphatidylserine (14-methyl-hexadecanoyl, anteiso-C17) in the cytoplasm. anteisoheptadecanoyl-CDPdiacylglycerol-serine O-phosphatidyltransferase (EC 2.7.8.8), encoded by HK41_RS02620.
- proton + Phosphatidylserine (14-methyl-hexadecanoyl, anteiso-C17) => Carbon dioxide + Phosphatidylethanolamine (14-methyl-hexadecanoyl, anteiso-C17) in the cytoplasm. anteisoheptadecanoyl-phosphatidylserine decarboxylase (EC 4.1.1.65), encoded by HK41_RS10985.
- Glycerol 3-phosphate + proton + fa1coa,Iso-C14:0 CoA Isotetradecanoyl-CoA => 1-isotetradecanoyl-sn-glycerol 3-phosphate (12-methyl-tridecanoyl, iso-C14) + Coenzyme A in the cytoplasm. isotetradecanoyl-glycerol-3-phosphate O-acyltransferase (EC 2.3.1.15), encoded by HK41_RS01695 or WP_002916866.1 or (HK41_RS13900 and HK41_RS0126320).
- 1-isotetradecanoyl-sn-glycerol 3-phosphate (12-methyl-tridecanoyl, iso-C14) + fa1coa,Iso-C14:0 CoA Isotetradecanoyl-CoA => Coenzyme A + proton + 1,2-diisotetradecanoyl-sn-glycerol 3-phosphate (12-methyl-tridecanoyl, iso-C14) in the cytoplasm. isotetradecanoyl-1-acylglycerol-3-phosphate O-acyltransferase (EC 2.3.1.51), encoded by HK41_RS14045 or WP_002916826.1.
- CTP + proton + 1,2-diisotetradecanoyl-sn-glycerol 3-phosphate (12-methyl-tridecanoyl, iso-C14) => CDP-1,2-diisotetradecanoylglycerol (12-methyl-tridecanoyl, iso-C14) + Diphosphate in the cytoplasm. isotetradecanoyl-phosphatidate cytidylyltransferase (EC 2.7.7.41), encoded by WP_002889318.1 or HK41_RS25345.
- CDP-1,2-diisotetradecanoylglycerol (12-methyl-tridecanoyl, iso-C14) + Glycerol 3-phosphate => CMP + proton + Phosphatidylglycerophosphate (12-methyltridecanoyl, iso-C14) in the cytoplasm. isotetradecanoyl-CDPdiacylglycerolsn-glycerol-3-phosphate 3-phosphatidyltransferase (EC 2.7.8.5), encoded by WP_002911537.1 or HK41_RS07875.
- Water + Phosphatidylglycerophosphate (12-methyltridecanoyl, iso-C14) => Phosphatidylglycerol (12-methyltridecanoyl, iso-C14) + hydrogenphosphate in the cytoplasm. isotetradecanoyl-Phosphatidylglycerophosphate phosphohydrolase (EC 3.1.3.27), encoded by WP_004191729.1 or HK41_RS04755 or HK41_RS16775 or WP_002901779.1.
- CDP-1,2-diisotetradecanoylglycerol (12-methyl-tridecanoyl, iso-C14) + L-serine => CMP + proton + Phosphatidylserine (12-methyl-tridecanoyl, iso-C14) in the cytoplasm. isotetradecanoyl-CDPdiacylglycerol-serine O-phosphatidyltransferase (EC 2.7.8.8), encoded by HK41_RS02620.
- proton + Phosphatidylserine (12-methyl-tridecanoyl, iso-C14) => Carbon dioxide + Phosphatidylethanolamine (12-methyl-tridecanoyl, iso-C14) in the cytoplasm. isotetradecanoyl-phosphatidylserine decarboxylase (EC 4.1.1.65), encoded by HK41_RS10985.
- Glycerol 3-phosphate + proton + fa3coa,Iso-C15:0 CoA Isopentadecanoyl-CoA => 1-isopentadecanoyl-sn-glycerol 3-phosphate (13-methyl-tetradecanoyl, iso-C15) + Coenzyme A in the cytoplasm. isopentadecanoyl-glycerol-3-phosphate O-acyltransferase (EC 2.3.1.15), encoded by WP_002916866.1 or HK41_RS01695 or (HK41_RS13900 and HK41_RS0126320).
- 1-isopentadecanoyl-sn-glycerol 3-phosphate (13-methyl-tetradecanoyl, iso-C15) + fa3coa,Iso-C15:0 CoA Isopentadecanoyl-CoA => Coenzyme A + proton + 1,2-diisopentadecanoyl-sn-glycerol 3-phosphate (13-methyl-tetradecanoyl, iso-C15) in the cytoplasm. isopentadecanoyl-1-acylglycerol-3-phosphate O-acyltransferase (EC 2.3.1.51), encoded by WP_002916826.1 or HK41_RS14045.
- CTP + proton + 1,2-diisopentadecanoyl-sn-glycerol 3-phosphate (13-methyl-tetradecanoyl, iso-C15) => CDP-1,2-diisopentadecanoylglycerol (13-methyl-tetradecanoyl, iso-C15) + Diphosphate in the cytoplasm. isopentadecanoyl-phosphatidate cytidylyltransferase (EC 2.7.7.41), encoded by HK41_RS25345 or WP_002889318.1.
- CDP-1,2-diisopentadecanoylglycerol (13-methyl-tetradecanoyl, iso-C15) + Glycerol 3-phosphate => CMP + proton + Phosphatidylglycerophosphate (13-methyltetradecanoyl, iso-C15) in the cytoplasm. isopentadecanoyl-CDPdiacylglycerolsn-glycerol-3-phosphate 3-phosphatidyltransferase (EC 2.7.8.5), encoded by WP_002911537.1 or HK41_RS07875.
- Water + Phosphatidylglycerophosphate (13-methyltetradecanoyl, iso-C15) => Phosphatidylglycerol (13-methyltetradecanoyl, iso-C15) + hydrogenphosphate in the cytoplasm. isopentadecanoyl-Phosphatidylglycerophosphate phosphohydrolase (EC 3.1.3.27), encoded by WP_004191729.1 or HK41_RS04755 or WP_002901779.1 or HK41_RS16775.
- CDP-1,2-diisopentadecanoylglycerol (13-methyl-tetradecanoyl, iso-C15) + L-serine => CMP + proton + Phosphatidylserine (13-methyl-tetradecanoyl, iso-C15) in the cytoplasm. isopentadecanoyl-CDPdiacylglycerol-serine O-phosphatidyltransferase (EC 2.7.8.8), encoded by HK41_RS02620.
- proton + Phosphatidylserine (13-methyl-tetradecanoyl, iso-C15) => Carbon dioxide + Phosphatidylethanolamine (13-methyl-tetradecanoyl, iso-C15) in the cytoplasm. isopentadecanoyl-phosphatidylserine decarboxylase (EC 4.1.1.65), encoded by HK41_RS10985.
- Glycerol 3-phosphate + proton + fa6coa,Iso-C16:0 CoA Isohexadecanoyl-CoA => 1-isohexadecanoyl-sn-glycerol 3-phosphate (14-methyl-pentadecanoyl, iso-C16) + Coenzyme A in the cytoplasm. isohexadecanoyl-glycerol-3-phosphate O-acyltransferase (EC 2.3.1.15), encoded by WP_002916866.1 or HK41_RS01695 or (HK41_RS13900 and HK41_RS0126320).
- 1-isohexadecanoyl-sn-glycerol 3-phosphate (14-methyl-pentadecanoyl, iso-C16) + fa6coa,Iso-C16:0 CoA Isohexadecanoyl-CoA => Coenzyme A + proton + 1,2-diisohexadecanoyl-sn-glycerol 3-phosphate (14-methyl-pentadecanoyl, iso-C16) in the cytoplasm. isohexadecanoyl-1-acylglycerol-3-phosphate O-acyltransferase (EC 2.3.1.51), encoded by HK41_RS14045 or WP_002916826.1.
- CTP + proton + 1,2-diisohexadecanoyl-sn-glycerol 3-phosphate (14-methyl-pentadecanoyl, iso-C16) => CDP-1,2-diisohexadecanoylglycerol (14-methyl-pentadecanoyl, iso-C16) + Diphosphate in the cytoplasm. isohexadecanoyl-phosphatidate cytidylyltransferase (EC 2.7.7.41), encoded by WP_002889318.1 or HK41_RS25345.
- CDP-1,2-diisohexadecanoylglycerol (14-methyl-pentadecanoyl, iso-C16) + Glycerol 3-phosphate => CMP + proton + Phosphatidylglycerophosphate (14-methylpentadecanoyl, iso-C16) in the cytoplasm. isohexadecanoyl-CDPdiacylglycerolsn-glycerol-3-phosphate 3-phosphatidyltransferase (EC 2.7.8.5), encoded by WP_002911537.1 or HK41_RS07875.
- Water + Phosphatidylglycerophosphate (14-methylpentadecanoyl, iso-C16) => Phosphatidylglycerol (14-methylpentadecanoyl, iso-C16) + hydrogenphosphate in the cytoplasm. isohexadecanoyl-Phosphatidylglycerophosphate phosphohydrolase (EC 3.1.3.27), encoded by WP_004191729.1 or HK41_RS04755 or HK41_RS16775 or WP_002901779.1.
- CDP-1,2-diisohexadecanoylglycerol (14-methyl-pentadecanoyl, iso-C16) + L-serine => CMP + proton + Phosphatidylserine (14-methyl-pentadecanoyl, iso-C16) in the cytoplasm. isohexadecanoyl-CDPdiacylglycerol-serine O-phosphatidyltransferase (EC 2.7.8.8), encoded by HK41_RS02620.
- proton + Phosphatidylserine (14-methyl-pentadecanoyl, iso-C16) => Carbon dioxide + Phosphatidylethanolamine (14-methyl-pentadecanoyl, iso-C16) in the cytoplasm. isohexadecanoyl-phosphatidylserine decarboxylase (EC 4.1.1.65), encoded by HK41_RS10985.
- Glycerol 3-phosphate + fa11coa, Iso-C17:0 CoA Isoheptadecanoyl-CoA => 1-isoheptadecanoyl-sn-glycerol 3-phosphate (15-methyl-hexadecanoyl, iso-C17) + Coenzyme A in the cytoplasm. isoheptadecanoyl-glycerol-3-phosphate O-acyltransferase (EC 2.3.1.15), encoded by WP_002916866.1 or HK41_RS01695 or (HK41_RS0126320 and HK41_RS13900).
- 1-isoheptadecanoyl-sn-glycerol 3-phosphate (15-methyl-hexadecanoyl, iso-C17) + fa11coa, Iso-C17:0 CoA Isoheptadecanoyl-CoA => Coenzyme A + 1,2-diisoheptadecanoyl-sn-glycerol 3-phosphate (15-methyl-hexadecanoyl, iso-C17) in the cytoplasm. isoheptadecanoyl-1-acylglycerol-3-phosphate O-acyltransferase (EC 2.3.1.51), encoded by WP_002916826.1 or HK41_RS14045.
- CTP + proton + 1,2-diisoheptadecanoyl-sn-glycerol 3-phosphate (15-methyl-hexadecanoyl, iso-C17) => CDP-1,2-diisoheptadecanoylglycerol (15-methyl-hexadecanoyl, iso-C17) + Diphosphate in the cytoplasm. isoheptadecanoyl-phosphatidate cytidylyltransferase (EC 2.7.7.41), encoded by HK41_RS25345 or WP_002889318.1.
- CDP-1,2-diisoheptadecanoylglycerol (15-methyl-hexadecanoyl, iso-C17) + Glycerol 3-phosphate => CMP + proton + Phosphatidylglycerophosphate (15-methyl-hexadecanoyl, iso-C17) in the cytoplasm. isoheptadecanoyl-CDPdiacylglycerolsn-glycerol-3-phosphate 3-phosphatidyltransferase (EC 2.7.8.5), encoded by HK41_RS07875 or WP_002911537.1.
- Water + Phosphatidylglycerophosphate (15-methyl-hexadecanoyl, iso-C17) => Phosphatidylglycerol (15-methyl-hexadecanoyl, iso-C17) + hydrogenphosphate in the cytoplasm. isoheptadecanoyl-Phosphatidylglycerophosphate phosphohydrolase (EC 3.1.3.27), encoded by HK41_RS04755 or WP_004191729.1 or HK41_RS16775 or WP_002901779.1.
- CDP-1,2-diisoheptadecanoylglycerol (15-methyl-hexadecanoyl, iso-C17) + L-serine => CMP + proton + Phosphatidylserine (15-methyl-hexadecanoyl, iso-C17) in the cytoplasm. isoheptadecanoyl-CDPdiacylglycerol-serine O-phosphatidyltransferase (EC 2.7.8.8), encoded by HK41_RS02620.
- proton + Phosphatidylserine (15-methyl-hexadecanoyl, iso-C17) => Carbon dioxide + Phosphatidylethanolamine (15-methyl-hexadecanoyl, iso-C17) in the cytoplasm. isoheptadecanoyl-phosphatidylserine decarboxylase (EC 4.1.1.65), encoded by HK41_RS10985.
- Glycerol 3-phosphate + Nicotinamide adenine dinucleotide phosphate => Dihydroxyacetone phosphate + proton + Nicotinamide adenine dinucleotide phosphate - reduced in the cytoplasm. glycerol-3-phosphate dehydrogenase (NADP) (EC 1.1.1.94), encoded by HK41_RS07535 or HK41_RS07535.
- Glycerol 3-phosphate + Ubiquinone-8 => Dihydroxyacetone phosphate + Ubiquinol-8 in the cytoplasm. glycerol-3-phosphate dehydrogenase (ubiquinone-8) (EC 1.1.99.5), encoded by WP_002920554.1.
- Glycerol 3-phosphate + Menaquinone 8 => Dihydroxyacetone phosphate + Menaquinol 8 in the cytoplasm. glycerol-3-phosphate dehydrogenase (menaquinone-8) (EC 1.1.99.5), encoded by HK41_RS21365 or ((WP_004151111.1 or HK41_RS00560) and HK41_RS00565).
- 2-Demethylmenaquinone 8 + Glycerol 3-phosphate => 2-Demethylmenaquinol 8 + Dihydroxyacetone phosphate in the cytoplasm. glycerol-3-phosphate dehydrogenase (demethylmenaquinone-8) (EC 1.1.99.5), encoded by HK41_RS21365 or (HK41_RS00565 and (WP_004151111.1 or HK41_RS00560)).
- Flavin adenine dinucleotide oxidized + Glycerol 3-phosphate => Dihydroxyacetone phosphate + Flavin adenine dinucleotide reduced in the cytoplasm. glycerol 3 phosphate dehydrogenase FAD irreversible, encoded by HK41_RS00560 or WP_004151111.1 or HK41_RS21365 or HK41_RS00565 or WP_002920554.1.
- CDP-1,2-ditetradecanoylglycerol + L-serine => CMP + proton + phosphatidylserine (ditetradecanoyl, n-C14:0) in the cytoplasm. Phosphatidylserine syntase (n-C14:0) (EC 2.7.8.8), encoded by HK41_RS02620.
- proton + phosphatidylserine (ditetradecanoyl, n-C14:0) => Carbon dioxide + phosphatidylethanolamine (ditetradecanoyl, n-C14:0) in the cytoplasm. Phosphatidylserine decarboxylase (n-C14:0) (EC 4.1.1.65), encoded by HK41_RS10985.
- N-Acyl-L-amino acid + Water <=> R total + proton + L-2-Amino acid in the cytoplasm. N-Acyl-L-amino-acid amidohydrolase, encoded by WP_002913766.1.
- choline phosphate(1-) + CTP + proton => CDPcholine + Diphosphate in the cytoplasm. Choline Phosphate Cytididyltransferase (EC 2.7.7.15), encoded by WP_071526609.1.
- 1-alkyl 2-acylglycerol + CDPcholine <=> 1-alkyl 2-acylglycerol 3-phosphocholine + CMP + Water + proton in the cytoplasm. 1-Alkyl-2-acylglycerol: choline phosphotransferase, encoded by WP_004152903.1.
- 1-Alkyl-2-acetyl-sn-glycerol + CDPcholine <=> 2-Acetyl-1-alkyl-sn-glycero-3-phosphocholine + CMP + proton in the cytoplasm. CDP-choline:1-alkyl-2-acetylglycerol cholinephosphotransferase, encoded by WP_004152903.1.
- CTP + proton + N-Trimethyl-2-aminoethylphosphonate => CMP-N-trimethyl-2-aminoethylphosphonate + Diphosphate in the cytoplasm. Choline-Phosphate Cytidylyltransferase (EC 2.7.7.15), encoded by WP_071526609.1.
- 1,2-Diacyl-sn-glycerol (didodecanoyl, n-C12:0) + ATP => ADP + proton + 1,2-didodecanoyl-sn-glycerol 3-phosphate in the cytoplasm. diacylglycerol kinase (n-C12:0) (EC 2.7.1.107), encoded by HK41_RS01690 or WP_002884819.1.
- 1,2-Diacyl-sn-glycerol (ditetradecanoyl, n-C14:0) + ATP => ADP + proton + 1,2-ditetradecanoyl-sn-glycerol 3-phosphate in the cytoplasm. diacylglycerol kinase (n-C14:0) (EC 2.7.1.107), encoded by WP_002884819.1 or HK41_RS01690.
- 1,2-Diacyl-sn-glycerol (ditetradec-7-enoyl, n-C14:1) + ATP => ADP + proton + 1,2-ditetradec-7-enoyl-sn-glycerol 3-phosphate in the cytoplasm. diacylglycerol kinase (n-C14:1) (EC 2.7.1.107), encoded by HK41_RS01690 or WP_002884819.1.
- 1,2-Diacyl-sn-glycerol (dihexadecanoyl, n-C16:0) + ATP => ADP + proton + 1,2-dihexadecanoyl-sn-glycerol 3-phosphate in the cytoplasm. diacylglycerol kinase (n-C16:0) (EC 2.7.1.107), encoded by WP_002884819.1 or HK41_RS01690.
- 1,2-Diacyl-sn-glycerol (dihexadec-9-enoyl, n-C16:1) + ATP => ADP + proton + 1,2-dihexadec-9-enoyl-sn-glycerol 3-phosphate in the cytoplasm. diacylglycerol kinase (n-C16:1) (EC 2.7.1.107), encoded by WP_002884819.1 or HK41_RS01690.
- 1,2-Diacyl-sn-glycerol (dioctadecanoyl, n-C18:0) + ATP => ADP + proton + 1,2-dioctadecanoyl-sn-glycerol 3-phosphate in the cytoplasm. diacylglycerol kinase (n-C18:0) (EC 2.7.1.107), encoded by HK41_RS01690 or WP_002884819.1.
- 1,2-Diacyl-sn-glycerol (dioctadec-11-enoyl, n-C18:1) + ATP => ADP + proton + 1,2-dioctadec-11-enoyl-sn-glycerol 3-phosphate in the cytoplasm. diacylglycerol kinase (n-C18:1) (EC 2.7.1.107), encoded by HK41_RS01690 or WP_002884819.1.
- (2-Aminoethyl)phosphonate + CTP + proton => CMP-2-aminoethylphosphonate + Diphosphate in the cytoplasm. Ethanolamine-Phosphate Cytidylyltransferase (EC 2.7.7.14), encoded by HK41_RS22985.
- sn-Glycero-3-phosphocholine + Water => Choline + Glycerol 3-phosphate + proton in the cytoplasm. Glycerophosphodiester Phosphodiesterase (Glycerophosphocholine) (EC 3.1.4.2, 3.1.4.46), encoded by HK41_RS21455 or HK41_RS24235 or WP_002913018.1 or WP_002889724.1 or WP_002920785.1 or HK41_RS00575.
- Choline + Nicotinamide adenine dinucleotide phosphate <=> betaine aldehyde + proton + Nicotinamide adenine dinucleotide phosphate - reduced in the cytoplasm. Choline dehydrogenase (NADP), encoded by HK41_RS19925 or WP_004151427.1 or HK41_RS10730 or WP_004151164.1 or WP_002904422.1 or HK41_RS07165 or WP_002886990.1 or WP_002901714.1 or HK41_RS0126795 or HK41_RS13320 or HK41_RS24060 or WP_004151585.1 or WP_002901258.1.
- cholesterol + Phosphatidylcholine => lysophosphatidylcholine + cholesterol ester in the cytoplasm. Phosphatidylcholine:Sterol O-Acyltransferase (EC 2.3.1.43), encoded by HK41_RS06800 or WP_004151700.1.
- 2-Acyl-Sn-Glycero-3-Phosphocholine <=> lysophosphatidylcholine in the cytoplasm. Lysolecithin 2,3-acylmutase, encoded by WP_002918370.1 or HK41_RS01015.
- 1,2-Dianteisoheptadecanoyl-sn-glycerol + ATP => ADP + proton + 1,2-dianteisoheptadecanoyl-sn-glycerol 3-phosphate (14-methyl-hexadecanoyl, anteiso-C17) in the cytoplasm. anteisoheptadecanoyl-Diacylglycerol kinase (EC 2.7.1.107), encoded by HK41_RS01690 or WP_002884819.1.
- 1,2-Dianteisopentadecanoyl-sn-glycerol + ATP => ADP + proton + 1,2-dianteisopentadecanoyl-sn-glycerol 3-phosphate (12-methyl-tetradecanoyl, anteiso-C15) in the cytoplasm. anteisopentadecanoyl-Diacylglycerol kinase (EC 2.7.1.107), encoded by HK41_RS01690 or WP_002884819.1.
- 1,2-Diisoheptadecanoyl-sn-glycerol + ATP => ADP + proton + 1,2-diisoheptadecanoyl-sn-glycerol 3-phosphate (15-methyl-hexadecanoyl, iso-C17) in the cytoplasm. isoheptadecanoyl-Diacylglycerol kinase (EC 2.7.1.107), encoded by HK41_RS01690 or WP_002884819.1.
- 1,2-Diisohexadecanoyl-sn-glycerol + ATP => ADP + proton + 1,2-diisohexadecanoyl-sn-glycerol 3-phosphate (14-methyl-pentadecanoyl, iso-C16) in the cytoplasm. isohexadecanoyl-Diacylglycerol kinase (EC 2.7.1.107), encoded by WP_002884819.1 or HK41_RS01690.
- 1,2-Diisopentadecanoyl-sn-glycerol + ATP => ADP + proton + 1,2-diisopentadecanoyl-sn-glycerol 3-phosphate (13-methyl-tetradecanoyl, iso-C15) in the cytoplasm. isopentadecanoyl-Diacylglycerol kinase (EC 2.7.1.107), encoded by HK41_RS01690 or WP_002884819.1.
- 1,2-Diisotetradecanoyl-sn-glycerol + ATP => ADP + proton + 1,2-diisotetradecanoyl-sn-glycerol 3-phosphate (12-methyl-tridecanoyl, iso-C14) in the cytoplasm. isotetradecanoyl-Diacylglycerol kinase (EC 2.7.1.107), encoded by HK41_RS01690 or WP_002884819.1.
- 1-Acyl-sn-glycero-3-phosphoethanolamine (n-C12:0) + Water => laurate + sn-Glycero-3-phosphoethanolamine + proton in the cytoplasm. Lysophospholipase L1 (2-acylglycerophosphoethanolamine, n-C12:0) (EC 3.1.1.5), encoded by HK41_RS11910 or WP_002883412.1.
- sn-Glycero-3-phosphoethanolamine + Water => Ethanolamine + Glycerol 3-phosphate + proton in the cytoplasm. Glycerophosphodiester phosphodiesterase (Glycerophosphoethanolamine) (EC 3.1.4.46), encoded by WP_002920785.1 or WP_002913018.1 or HK41_RS24235 or HK41_RS21455 or WP_002889724.1 or HK41_RS00575.
- 1-Acyl-sn-glycero-3-phosphoethanolamine (n-C14:0) + Water => sn-Glycero-3-phosphoethanolamine + proton + tetradecanoate (n-C14:0) in the cytoplasm. Lysophospholipase L1 (2-acylglycerophosphoethanolamine, n-C14:0) (EC 3.1.1.5), encoded by WP_002883412.1 or HK41_RS11910.
- 1-Acyl-sn-glycero-3-phosphoethanolamine (n-C14:1) + Water => sn-Glycero-3-phosphoethanolamine + proton + tetradecenoate (n-C14:1) in the cytoplasm. Lysophospholipase L1 (2-acylglycerophosphoethanolamine, n-C14:1) (EC 3.1.1.5), encoded by HK41_RS11910 or WP_002883412.1.
- 1-Acyl-sn-glycero-3-phosphoethanolamine (n-C16:0) + Water => sn-Glycero-3-phosphoethanolamine + proton + Hexadecanoate (n-C16:0) in the cytoplasm. Lysophospholipase L1 (2-acylglycerophosphoethanolamine, n-C16:0) (EC 3.1.1.5), encoded by HK41_RS11910 or WP_002883412.1.
- 1-Acyl-sn-glycero-3-phosphoethanolamine (n-C16:1) + Water => sn-Glycero-3-phosphoethanolamine + proton + Hexadecenoate (n-C16:1) in the cytoplasm. Lysophospholipase L1 (2-acylglycerophosphoethanolamine, n-C16:1) (EC 3.1.1.5), encoded by HK41_RS11910 or WP_002883412.1.
- 1-Acyl-sn-glycero-3-phosphoethanolamine (n-C18:0) + Water => sn-Glycero-3-phosphoethanolamine + proton + octadecanoate (n-C18:0) in the cytoplasm. Lysophospholipase L1 (2-acylglycerophosphoethanolamine, n-C18:0) (EC 3.1.1.5), encoded by WP_002883412.1 or HK41_RS11910.
- 1-Acyl-sn-glycero-3-phosphoethanolamine (n-C18:1) + Water => sn-Glycero-3-phosphoethanolamine + proton + octadecenoate (n-C18:1) in the cytoplasm. Lysophospholipase L1 (2-acylglycerophosphoethanolamine, n-C18:1) (EC 3.1.1.5), encoded by WP_002883412.1 or HK41_RS11910.
- 1-Acyl-sn-glycero-3-phosphoglycerol (n-C12:0) + Water => laurate + Glycerophosphoglycerol + proton in the cytoplasm. Lysophospholipase L1 (2-acylglycerophosphoglycerol, n-C12:0) (EC 3.1.1.5), encoded by WP_002883412.1 or HK41_RS11910.
- Glycerophosphoglycerol + Water => Glycerol 3-phosphate + Glycerol + proton in the cytoplasm. Glycerophosphodiester phosphodiesterase (Glycerophosphoglycerol) (EC 3.1.4.46), encoded by WP_002889724.1 or HK41_RS24235 or WP_002913018.1 or HK41_RS21455 or WP_002920785.1 or HK41_RS00575.
- 1-Acyl-sn-glycero-3-phosphoglycerol (n-C14:0) + Water => Glycerophosphoglycerol + proton + tetradecanoate (n-C14:0) in the cytoplasm. Lysophospholipase L1 (2-acylglycerophosphoglycerol, n-C14:0) (EC 3.1.1.5), encoded by WP_002883412.1 or HK41_RS11910.
- 1-Acyl-sn-glycero-3-phosphoglycerol (n-C14:1) + Water => Glycerophosphoglycerol + proton + tetradecenoate (n-C14:1) in the cytoplasm. Lysophospholipase L1 (2-acylglycerophosphoglycerol, n-C14:1) (EC 3.1.1.5), encoded by WP_002883412.1 or HK41_RS11910.
- 1-Acyl-sn-glycero-3-phosphoglycerol (n-C16:0) + Water => Glycerophosphoglycerol + proton + Hexadecanoate (n-C16:0) in the cytoplasm. Lysophospholipase L1 (2-acylglycerophosphoglycerol, n-C16:0) (EC 3.1.1.5), encoded by WP_002883412.1 or HK41_RS11910.
- 1-Acyl-sn-glycero-3-phosphoglycerol (n-C16:1) + Water => Glycerophosphoglycerol + proton + Hexadecenoate (n-C16:1) in the cytoplasm. Lysophospholipase L1 (2-acylglycerophosphoglycerol, n-C16:1) (EC 3.1.1.5), encoded by HK41_RS11910 or WP_002883412.1.
- 1-Acyl-sn-glycero-3-phosphoglycerol (n-C18:0) + Water => Glycerophosphoglycerol + proton + octadecanoate (n-C18:0) in the cytoplasm. Lysophospholipase L1 (2-acylglycerophosphoglycerol, n-C18:0) (EC 3.1.1.5), encoded by HK41_RS11910 or WP_002883412.1.
- 1-Acyl-sn-glycero-3-phosphoglycerol (n-C18:1) + Water => Glycerophosphoglycerol + proton + octadecenoate (n-C18:1) in the cytoplasm. Lysophospholipase L1 (2-acylglycerophosphoglycerol, n-C18:1) (EC 3.1.1.5), encoded by HK41_RS11910 or WP_002883412.1.
- 2-dodecanoyl-sn-glycerol 3-phosphate + Water => laurate + Glycerol 3-phosphate + 2 proton in the cytoplasm. Lysophospholipase L2 (2-acylglycerophosphotidate, n-C12:0) (EC 3.1.1.5), encoded by WP_002883412.1 or HK41_RS11910.
- 2-tetradecanoyl-sn-glycerol 3-phosphate + Water => Glycerol 3-phosphate + 2 proton + tetradecanoate (n-C14:0) in the cytoplasm. Lysophospholipase L2 (2-acylglycerophosphotidate, n-C14:0) (EC 3.1.1.5), encoded by WP_002883412.1 or HK41_RS11910.
- 2-tetradec-7-enoyl-sn-glycerol 3-phosphate + Water => Glycerol 3-phosphate + 2 proton + tetradecenoate (n-C14:1) in the cytoplasm. Lysophospholipase L2 (2-acylglycerophosphotidate, n-C14:1) (EC 3.1.1.5), encoded by WP_002883412.1 or HK41_RS11910.
- 2-hexadecanoyl-sn-glycerol 3-phosphate + Water => Glycerol 3-phosphate + 2 proton + Hexadecanoate (n-C16:0) in the cytoplasm. Lysophospholipase L2 (2-acylglycerophosphotidate, n-C16:0) (EC 3.1.1.5), encoded by HK41_RS11910 or WP_002883412.1.
- 2-hexadec-9-enoyl-sn-glycerol 3-phosphate + Water => Glycerol 3-phosphate + 2 proton + Hexadecenoate (n-C16:1) in the cytoplasm. Lysophospholipase L2 (2-acylglycerophosphotidate, n-C16:1) (EC 3.1.1.5), encoded by WP_002883412.1 or HK41_RS11910.
- 2-octadecanoyl-sn-glycerol 3-phosphate + Water => Glycerol 3-phosphate + 2 proton + octadecanoate (n-C18:0) in the cytoplasm. Lysophospholipase L2 (2-acylglycerophosphotidate, n-C18:0) (EC 3.1.1.5), encoded by HK41_RS11910 or WP_002883412.1.
- 2-octadec-11-enoyl-sn-glycerol 3-phosphate + Water => Glycerol 3-phosphate + 2 proton + octadecenoate (n-C18:1) in the cytoplasm. Lysophospholipase L2 (2-acylglycerophosphotidate, n-C18:1) (EC 3.1.1.5), encoded by HK41_RS11910 or WP_002883412.1.
- 2-Acyl-sn-glycero-3-phosphoethanolamine (n-C12:0) + Water => laurate + sn-Glycero-3-phosphoethanolamine + proton in the cytoplasm. Lysophospholipase L2 (2-acylglycerophosphoethanolamine, n-C12:0) (EC 3.1.1.5), encoded by HK41_RS11910 or WP_002883412.1.
- 2-Acyl-sn-glycero-3-phosphoethanolamine (n-C14:0) + Water => sn-Glycero-3-phosphoethanolamine + proton + tetradecanoate (n-C14:0) in the cytoplasm. Lysophospholipase L2 (2-acylglycerophosphoethanolamine, n-C14:0) (EC 3.1.1.5), encoded by WP_002883412.1 or HK41_RS11910.
- 2-Acyl-sn-glycero-3-phosphoethanolamine (n-C14:1) + Water => sn-Glycero-3-phosphoethanolamine + proton + tetradecenoate (n-C14:1) in the cytoplasm. Lysophospholipase L2 (2-acylglycerophosphoethanolamine, n-C14:1) (EC 3.1.1.5), encoded by HK41_RS11910 or WP_002883412.1.
- 2-Acyl-sn-glycero-3-phosphoethanolamine (n-C16:0) + Water => sn-Glycero-3-phosphoethanolamine + proton + Hexadecanoate (n-C16:0) in the cytoplasm. Lysophospholipase L2 (2-acylglycerophosphoethanolamine, n-C16:0) (EC 3.1.1.5), encoded by WP_002883412.1 or HK41_RS11910.
- 2-Acyl-sn-glycero-3-phosphoethanolamine (n-C16:1) + Water => sn-Glycero-3-phosphoethanolamine + proton + Hexadecenoate (n-C16:1) in the cytoplasm. Lysophospholipase L2 (2-acylglycerophosphoethanolamine, n-C16:1) (EC 3.1.1.5), encoded by WP_002883412.1 or HK41_RS11910.
- 2-Acyl-sn-glycero-3-phosphoethanolamine (n-C18:0) + Water => sn-Glycero-3-phosphoethanolamine + proton + octadecanoate (n-C18:0) in the cytoplasm. Lysophospholipase L2 (2-acylglycerophosphoethanolamine, n-C18:0) (EC 3.1.1.5), encoded by WP_002883412.1 or HK41_RS11910.
- 2-Acyl-sn-glycero-3-phosphoethanolamine (n-C18:1) + Water => sn-Glycero-3-phosphoethanolamine + proton + octadecenoate (n-C18:1) in the cytoplasm. Lysophospholipase L2 (2-acylglycerophosphoethanolamine, n-C18:1) (EC 3.1.1.5), encoded by HK41_RS11910 or WP_002883412.1.
- 2-Acyl-sn-glycero-3-phosphoglycerol (n-C12:0) + Water => laurate + Glycerophosphoglycerol + proton in the cytoplasm. Lysophospholipase L2 (2-acylglycerophosphoglycerol, n-C12:0) (EC 3.1.1.5), encoded by HK41_RS11910 or WP_002883412.1.
- 2-Acyl-sn-glycero-3-phosphoglycerol (n-C14:0) + Water => Glycerophosphoglycerol + proton + tetradecanoate (n-C14:0) in the cytoplasm. Lysophospholipase L2 (2-acylglycerophosphoglycerol, n-C14:0) (EC 3.1.1.5), encoded by WP_002883412.1 or HK41_RS11910.
- 2-Acyl-sn-glycero-3-phosphoglycerol (n-C14:1) + Water => Glycerophosphoglycerol + proton + tetradecenoate (n-C14:1) in the cytoplasm. Lysophospholipase L2 (2-acylglycerophosphoglycerol, n-C14:1) (EC 3.1.1.5), encoded by HK41_RS11910 or WP_002883412.1.
- 2-Acyl-sn-glycero-3-phosphoglycerol (n-C16:0) + Water => Glycerophosphoglycerol + proton + Hexadecanoate (n-C16:0) in the cytoplasm. Lysophospholipase L2 (2-acylglycerophosphoglycerol, n-C16:0) (EC 3.1.1.5), encoded by HK41_RS11910 or WP_002883412.1.
- 2-Acyl-sn-glycero-3-phosphoglycerol (n-C16:1) + Water => Glycerophosphoglycerol + proton + Hexadecenoate (n-C16:1) in the cytoplasm. Lysophospholipase L2 (2-acylglycerophosphoglycerol, n-C16:1) (EC 3.1.1.5), encoded by WP_002883412.1 or HK41_RS11910.
- 2-Acyl-sn-glycero-3-phosphoglycerol (n-C18:0) + Water => Glycerophosphoglycerol + proton + octadecanoate (n-C18:0) in the cytoplasm. Lysophospholipase L2 (2-acylglycerophosphoglycerol, n-C18:0) (EC 3.1.1.5), encoded by HK41_RS11910 or WP_002883412.1.
- 2-Acyl-sn-glycero-3-phosphoglycerol (n-C18:1) + Water => Glycerophosphoglycerol + proton + octadecenoate (n-C18:1) in the cytoplasm. Lysophospholipase L2 (2-acylglycerophosphoglycerol, n-C18:1) (EC 3.1.1.5), encoded by HK41_RS11910 or WP_002883412.1.
- Water + Serine phosphoethanolamine <=> O-phosphonatoethanaminium(1-) + proton + L-serine in the cytoplasm. Serine-phosphoethanolamine ethanolaminephosphohydrolase, encoded by HK41_RS13995 or HK41_RS19910.
- CTP + O-phosphonatoethanaminium(1-) + proton => CDP-ethanolamine(1-) + Diphosphate in the cytoplasm. Phosphoethanolamine Cytidyltransferase (EC 2.7.7.14), encoded by HK41_RS22985.
- 1-alkyl 2-acylglycerol + CDP-ethanolamine(1-) + proton => 1-alkyl 2-acylglycerol 3-phosphoethanolamine + CMP + Water in the cytoplasm. Alkyl Acylglycerol Phosphoethanolamine Transferase, encoded by HK41_RS15320 or WP_002888562.1.
- S-Adenosyl-L-methionine + O-phosphonatoethanaminium(1-) <=> N-methylethanolaminium phosphate(1-) + S-Adenosyl-L-homocysteine + proton in the cytoplasm. S-Adenosyl-L-Methionine:Ethanolamine-Phosphate N-Methyltransferase (EC 2.1.1.103), encoded by WP_004150429.1.
- N-methylethanolaminium phosphate(1-) + CTP + proton <=> CDP-N-methylethanolamine + Diphosphate in the cytoplasm. CTP:N-methylethanolamine-phosphate cytidylyltransferase, encoded by HK41_RS03075 or WP_004151063.1.